One subsystem of SRR22360834_bin.7 (ParkinsonLab/Chicken_microbiome), a genome-scale metabolic model of an organism or community that the file does not name: 20 reactions and 3 genes.

- ATP + D-fructose-6-phosphate → H+ + ADP + D-fructose-1,6-bisphosphate in the cytosol. ATP:D-fructose-6-phosphate 1-phosphotransferase (EC 2.7.1.11), encoded by k141_61185_228_1367.
- D-fructose-1,6-bisphosphate ⇌ Glycerone-phosphate + Glyceraldehyde3-phosphate in the cytosol. D-fructose-1,6-bisphosphate D-glyceraldehyde-3-phosphate-lyase (glycerone-phosphate-forming) (EC 4.1.2.13, 4.1.2.7), encoded by k141_26815_2447_1527.
- Sedoheptulose 1,7-bisphosphate ⇌ Glycerone-phosphate + D-Erythrose4-phosphate in the cytosol. Sedoheptulose 1,7-bisphosphate D-glyceraldehyde-3-phosphate-lyase (EC 4.1.2.13, 4.1.2.7), encoded by k141_26815_2447_1527.
- D-fructose-1-phosphate ⇌ Glycerone-phosphate + D-Glyceraldehyde in the cytosol. D-Fructose 1-phosphate D-glyceraldehyde-3-phosphate-lyase (EC 4.1.2.13, 4.1.2.7), encoded by k141_26815_2447_1527.
- 1,6-di-O-phosphonato-beta-D-fructofuranose ⇌ Glycerone-phosphate + Glyceraldehyde3-phosphate in the cytosol. beta-D-fructose-1,6-bisphosphate D-glyceraldehyde-3-phosphate-lyase (glycerone-phosphate-forming) (EC 4.1.2.13, 4.1.2.7), encoded by k141_26815_2447_1527.
- CTP + D-fructose-6-phosphate → H+ + CDP + D-fructose-1,6-bisphosphate in the cytosol. CTP:D-fructose-6-phosphate 1-phosphotransferase (EC 2.7.1.11), encoded by k141_61185_228_1367.
- UTP + D-fructose-6-phosphate → H+ + UDP + D-fructose-1,6-bisphosphate in the cytosol. UTP:D-fructose-6-phosphate 1-phosphotransferase (EC 2.7.1.11), encoded by k141_61185_228_1367.
- ITP + D-fructose-6-phosphate → H+ + IDP + D-fructose-1,6-bisphosphate in the cytosol. ITP:D-fructose-6-phosphate 1-phosphotransferase (EC 2.7.1.11), encoded by k141_61185_228_1367.
- ATP + Sedoheptulose7-phosphate → H+ + ADP + Sedoheptulose 1,7-bisphosphate in the cytosol. ATP:Sedoheptulose 7-phosphate 1-phosphotransferase (EC 2.7.1.11), encoded by k141_61185_228_1367.
- CTP + Sedoheptulose7-phosphate → H+ + CDP + Sedoheptulose 1,7-bisphosphate in the cytosol. CTP:Sedoheptulose 7-phosphate 1-phosphotransferase (EC 2.7.1.11), encoded by k141_61185_228_1367.
- UTP + Sedoheptulose7-phosphate → H+ + UDP + Sedoheptulose 1,7-bisphosphate in the cytosol. UTP:Sedoheptulose 7-phosphate 1-phosphotransferase (EC 2.7.1.11), encoded by k141_61185_228_1367.
- ITP + Sedoheptulose7-phosphate → H+ + IDP + Sedoheptulose 1,7-bisphosphate in the cytosol. ITP:Sedoheptulose 7-phosphate 1-phosphotransferase (EC 2.7.1.11), encoded by k141_61185_228_1367.
- ATP + D-Tagatose 6-phosphate → H+ + ADP + D-Tagatose 1,6-biphosphate in the cytosol. ATP:D-tagatose-6-phosphate 1-phosphotransferase (EC 2.7.1.11), encoded by k141_61185_228_1367 or k141_63148_1361_2248.
- CTP + D-Tagatose 6-phosphate → H+ + CDP + D-Tagatose 1,6-biphosphate in the cytosol. CTP:D-Tagatose 6-phosphate 1-phosphotransferase (EC 2.7.1.11), encoded by k141_61185_228_1367.
- UTP + D-Tagatose 6-phosphate → H+ + UDP + D-Tagatose 1,6-biphosphate in the cytosol. UTP:D-Tagatose 6-phosphate 1-phosphotransferase (EC 2.7.1.11), encoded by k141_61185_228_1367.
- ITP + D-Tagatose 6-phosphate → H+ + IDP + D-Tagatose 1,6-biphosphate in the cytosol. ITP:D-Tagatose 6-phosphate 1-phosphotransferase (EC 2.7.1.11), encoded by k141_61185_228_1367.
- CTP + 6-O-phosphonato-beta-D-fructofuranose → H+ + CDP + 1,6-di-O-phosphonato-beta-D-fructofuranose in the cytosol. CTP:D-fructose-6-phosphate 1-phosphotransferase (EC 2.7.1.11), encoded by k141_61185_228_1367.
- UTP + 6-O-phosphonato-beta-D-fructofuranose → H+ + UDP + 1,6-di-O-phosphonato-beta-D-fructofuranose in the cytosol. UTP:D-fructose-6-phosphate 1-phosphotransferase (EC 2.7.1.11), encoded by k141_61185_228_1367.
- ITP + 6-O-phosphonato-beta-D-fructofuranose → H+ + IDP + 1,6-di-O-phosphonato-beta-D-fructofuranose in the cytosol. ITP:D-fructose-6-phosphate 1-phosphotransferase (EC 2.7.1.11), encoded by k141_61185_228_1367.
- ATP + 6-O-phosphonato-beta-D-fructofuranose → H+ + ADP + 1,6-di-O-phosphonato-beta-D-fructofuranose in the cytosol. ATP:D-fructose-6-phosphate 1-phosphotransferase (EC 2.7.1.11), encoded by k141_61185_228_1367.

Subsystem: formaldehyde assimilation II (assimilatory RuMP Cycle)